One subsystem of Shewanella oneidensis MR-1 (ModelSEED/ProjectNotebooks), a genome-scale metabolic model of Shewanella oneidensis: 3 reactions and 5 genes.
The model file names no subsystems; reactions are grouped by the subsystem or pathway that their identifiers have in BiGG, VMH, KEGG or MetaCyc, so a group may be only a fragment of its pathway.

- NAD + Glycerol <-> D-Glyceraldehyde + H+ + NADH in the cytosol. Glycerol:NAD+ oxidoreductase (EC 1.1.1.-, 1.1.1.1, 1.1.1.21), encoded by peg_4463 or peg_1946.
- NAD + D-Glyceraldehyde + H2O <-> 2 H+ + NADH + Glycerate in the cytosol. D-Glyceraldehyde:NAD+ oxidoreductase (EC 1.2.1.3), encoded by peg_4068 or peg_3350.
- Glycerol + ATP <-> Glycerol-3-phosphate + ADP in the cytosol. ATP:glycerol 3-phosphotransferase (EC 2.7.1.30), encoded by peg_3833.

Subsystem: Glycerolipid metabolism